Carbohydrates and related molecules in an organism or community that the file does not name
Subsystem of NP_bin_25_pep (JianfengLiu1/Biohydrogen_GEMs_iMeta), a genome-scale metabolic model of an organism or community that the file does not name. It holds 10 reactions and 7 genes.
The model file names no subsystems; reactions are grouped by the subsystem or pathway that their identifiers have in BiGG, VMH, KEGG or MetaCyc, so a group may be only a fragment of its pathway.

1. Aldehyde dehydrogenase  propanal  NAD (ALDD3)
   H2O + NAD+ + Propanal -> 2 H+ + NADH + Propionate (n-C3:0)  (cytosol)
   Genes: NP_bin_25_GM000277
   MetaNetX MNXR95751

2. Aldehyde dehydrogenase  aminoacetaldehyde  NAD (ALDD31_1)
   Aminoacetaldehyde C2H5NO + H2O + NAD+ -> Glycine + 2 H+ + NADH  (cytosol)
   Genes: NP_bin_25_GM000277
   MetaNetX MNXR95752

3. Beta glucosidase  cellobiose (BG_CELLB), EC 3.2.1.21, 3.2.1.74
   Cellobiose + H2O -> 2 D-Glucose  (extracellular space)
   Genes: NP_bin_25_GM000394
   KEGG R00306, R06104; MetaNetX MNXR96241

4. Glucarate dehydratase (GLCRD_1), EC 4.2.1.40
   D-Glucarate -> 5 Dehydro 4 deoxy D glucarate + H2O  (cytosol)
   Genes: NP_bin_25_GM001878
   Rhea 14573, 14574; KEGG R02752; MetaNetX MNXR100220

5. 5 dehydro 4 deoxyglucarate aldolase (GLCRAL_1), EC 4.1.2.20
   5 Dehydro 4 deoxy D glucarate -> 2 Hydroxy 3 oxopropanoate + Pyruvate  (cytosol)
   Rhea 27726, 27727; KEGG R02754; MetaNetX MNXR100219

6. 2 hydroxy 3 oxopropionate reductase  NAD (HOXPRx), EC 1.1.1.60
   (R)-Glycerate + NAD+ <-> 2 Hydroxy 3 oxopropanoate + H+ + NADH  (cytosol)
   Rhea 18845, 18846; KEGG R01745; MetaNetX MNXR100682

7. Glyoxalate carboligase (GLXCBL), EC 4.1.1.47
   2 Glyoxylate + H+ -> 2 Hydroxy 3 oxopropanoate + CO2  (cytosol)
   Genes: NP_bin_25_GM001459
   Rhea 10136, 10137; KEGG R00013; MetaNetX MNXR100303

8. Alpha N arabinofuranosidase (LAAF)
   Alpha L Arabinan + 3 H2O -> 3 L-Arabinose  (extracellular space)
   Genes: NP_bin_25_GM001522
   MetaNetX MNXR100955

9. Maltodextrin glucosidase  dextrin (MLTG6)
   Dextrin + 2 H2O -> 2 D-Glucose  (cytosol)
   Genes: NP_bin_25_GM001108
   MetaNetX MNXR101624

10. B phosphoglucomutase (PGMT_B), EC 5.4.2.6
   Beta D glucose 6 phosphate <-> Beta D Glucose 1 phosphate  (cytosol)
   Genes: NP_bin_25_GM001851
   Rhea 20113, 20114; KEGG R02728; MetaNetX MNXR102549

Genes: NP_bin_25_GM000277, NP_bin_25_GM000394, NP_bin_25_GM001878, NP_bin_25_GM001459, NP_bin_25_GM001522, NP_bin_25_GM001108, NP_bin_25_GM001851